L-proline biosynthesis I in an organism or community that the file does not name
Subsystem of Generated from BioCyc Pathway/Genome Database (eriwitt/HelpColForPTools), a genome-scale metabolic model of an organism or community that the file does not name. It holds 5 reactions and 3 genes.

- L-glutamate + ATP → gamma-L-glutamyl 5-phosphate + ADP in the CCO-CYTOSOL. ATP:L-glutamate 5-phosphotransferase (EC 2.7.2.11), encoded by Swol_1608.
- gamma-L-glutamyl 5-phosphate + NADPH + H+ → L-glutamate-5-semialdehyde + phosphate + NADP+ in the CCO-CYTOSOL. L-Glutamate-5-semialdehyde:NADP+ 5-oxidoreductase (phosphorylationg) (EC 1.2.1.41), encoded by Swol_1607.
- H+ + H2O + (S)-1-pyrroline-5-carboxylate ⇌ L-glutamate-5-semialdehyde in the CCO-CYTOSOL. L-glutamate 5-semialdehyde dehydratase (spontaneous), no gene assigned.
- (S)-1-pyrroline-5-carboxylate + NADPH + 2 H+ → L-proline + NADP+ in the CCO-CYTOSOL. PYRROLINECARBREDUCT-RXN-PRO/NADP//L-DELTA1-PYRROLINE_5-CARBOXYLATE/NADPH/PROTON.56. (EC 1.5.1.2), encoded by Swol_0955.
- (S)-1-pyrroline-5-carboxylate + NADH + 2 H+ → L-proline + NAD+ in the CCO-CYTOSOL. PYRROLINECARBREDUCT-RXN-PRO/NAD//L-DELTA1-PYRROLINE_5-CARBOXYLATE/NADH/PROTON.54. (EC 1.5.1.2), encoded by Swol_0955.

Genes: Swol_1608, Swol_1607, Swol_0955